GCF_000154205.1_ASM15420v1_genomic (zimmmermann-kogadeeva-group/GEMsembler): MUC-GLYCAN DEG
Organism: an organism or community that the file does not name
74 reactions and 14 genes.

reaction | equation | compartment | EC | gene rule | PMID
rxn00016_c0: chitobiose N-acetylglucosaminohydrolase | H2O + Chitobiose -> 2 N-Acetyl-D-glucosamine | cytosol | 3.2.1.52, 3.2.1.29, 3.2.1.30 | NZ_DS362242.1_25863_23671 | -
rxn00819_c0: Galactosylglycerol galactohydrolase | H2O + Galactosylglycerol -> Glycerol + Galactose | cytosol | 3.2.1.22 | NZ_DS362232.1_42325_40730 or NZ_DS362244.1_146219_148258 or NZ_DS362247.1_331570_333330 | -
rxn00890_c0: 3-O-alpha-D-Galactosyl-1D-myo-inositol galactohydrolase | H2O + Galactinol -> Galactose + L-Inositol | cytosol | 3.2.1.22 | NZ_DS362232.1_42325_40730 or NZ_DS362244.1_146219_148258 or NZ_DS362247.1_331570_333330 | -
rxn00977_c0: Epimelibiose galactohydrolase | H2O + Epimelibiose -> Galactose + D-Mannose | cytosol | 3.2.1.22 | NZ_DS362232.1_42325_40730 or NZ_DS362244.1_146219_148258 or NZ_DS362247.1_331570_333330 | -
rxn01228_c0: glycosyl hydrolase family 35 protein | H2O + Lactose-6-phosphate -> Phosphate + LACT | cytosol | 3.2.1.23 | NZ_DS362232.1_36359_33339 or NZ_DS362246.1_266950_270000 or NZ_DS362247.1_340552_343545 or NZ_DS362248.1_36971_39988 or NZ_DS362248.1_164305_167331 or NZ_DS362248.1_160092_163124 or NZ_DS362248.1_31166_32773 | -
rxn00816_c0: Lactose galactohydrolase | H2O + LACT -> D-Glucose + Galactose | cytosol | 3.2.1.23 | NZ_DS362232.1_36359_33339 or NZ_DS362246.1_266950_270000 or NZ_DS362247.1_340552_343545 or NZ_DS362248.1_36971_39988 or NZ_DS362248.1_164305_167331 or NZ_DS362248.1_160092_163124 or NZ_DS362248.1_31166_32773 | -
rxn15230_c0: Lactose galactohydrolase | H2O + LACT -> Galactose + ALPHA-D-GLUCOSE | cytosol | 3.2.1.23 | NZ_DS362232.1_36359_33339 or NZ_DS362246.1_266950_270000 or NZ_DS362247.1_340552_343545 or NZ_DS362248.1_36971_39988 or NZ_DS362248.1_164305_167331 or NZ_DS362248.1_160092_163124 or NZ_DS362248.1_31166_32773 | -
rxn02093_c0: Melibiitol galactohydrolase | H2O + Melibiitol -> Galactose + Sorbitol | cytosol | 3.2.1.22 | NZ_DS362232.1_42325_40730 or NZ_DS362244.1_146219_148258 or NZ_DS362247.1_331570_333330 | -
rxn02596_c0: a-galactosidase (stachyose) | H2O + Stachyose -> Galactose + Melitose | cytosol | 3.2.1.22 | NZ_DS362232.1_42325_40730 or NZ_DS362244.1_146219_148258 or NZ_DS362247.1_331570_333330 | -
rxn00818_c0: Raffinose galactohydrolase | H2O + Melitose -> Sucrose + Galactose | cytosol | 3.2.1.22 | NZ_DS362232.1_42325_40730 or NZ_DS362244.1_146219_148258 or NZ_DS362247.1_331570_333330 | -
rxn15140_c0: Raffinose galactohydrolase | H2O + Melitose -> Sucrose + beta D-Galactose | cytosol | 3.2.1.22 | NZ_DS362232.1_42325_40730 or NZ_DS362244.1_146219_148258 or NZ_DS362247.1_331570_333330 | -
rxn15141_c0: Raffinose galactohydrolase | H2O + Melitose -> Sucrose + alpha-D-Galactose | cytosol | 3.2.1.22 | NZ_DS362232.1_42325_40730 or NZ_DS362244.1_146219_148258 or NZ_DS362247.1_331570_333330 | -
rxn02821_c0: Acylneuraminyl hydrolase | H2O + GM4 -> Neu5Ac + Cerebroside | cytosol | 3.2.1.18 | - | -
rxn02822_c0: alpha-galactosidase, putative / melibiase, putative / alpha-D-galactoside galactohydrolase, putative | H2O + Digalactosylceramide <-> Cerebroside + Galactose | cytosol | 3.2.1.22 | NZ_DS362232.1_42325_40730 or NZ_DS362244.1_146219_148258 or NZ_DS362247.1_331570_333330 | -
rxn06701_c0: alpha-galactosidase, putative / melibiase, putative / alpha-D-galactoside galactohydrolase, putative | H2O + DGDG <-> Galactose + MGDG | cytosol | 3.2.1.22 | NZ_DS362232.1_42325_40730 or NZ_DS362244.1_146219_148258 or NZ_DS362247.1_331570_333330 | -
rxn06751_c0: glycosyl hydrolase family 35 protein | H2O + GM1 <-> Galactose + GM2 | cytosol | 3.2.1.23 | NZ_DS362232.1_36359_33339 or NZ_DS362246.1_266950_270000 or NZ_DS362247.1_340552_343545 or NZ_DS362248.1_36971_39988 or NZ_DS362248.1_164305_167331 or NZ_DS362248.1_160092_163124 or NZ_DS362248.1_31166_32773 | -
rxn06737_c0: N-Acetyl-D-galactosaminyl-(N-acetylneuraminyl)-D-galactosyl-D- glucosylceramide N-acetylhexosaminohydrolase | H2O + GM2 -> N-Acetyl-D-chondrosamine + GM3 | cytosol | 3.2.1.52, 3.2.1.29, 3.2.1.30 | NZ_DS362242.1_25863_23671 | -
rxn06394_c0: rxn06394 | H2O + GM3 -> Neu5Ac + LacCer | cytosol | 3.2.1.18 | - | -
rxn02409_c0: beta-D-Galactosyl-1,4-beta-D-glucosylceramide galactohydrolase | H2O + LacCer -> beta D-Galactose + Glucocerebroside | cytosol | 3.2.1.23 | NZ_DS362232.1_36359_33339 or NZ_DS362246.1_266950_270000 or NZ_DS362247.1_340552_343545 or NZ_DS362248.1_36971_39988 or NZ_DS362248.1_164305_167331 or NZ_DS362248.1_160092_163124 or NZ_DS362248.1_31166_32773 | -
rxn11567_c0: beta-D-Galactosyl-1,4-beta-D-glucosylceramide galactohydrolase | H2O + LacCer -> Galactose + Glucocerebroside | cytosol | 3.2.1.23 | NZ_DS362232.1_36359_33339 or NZ_DS362246.1_266950_270000 or NZ_DS362247.1_340552_343545 or NZ_DS362248.1_36971_39988 or NZ_DS362248.1_164305_167331 or NZ_DS362248.1_160092_163124 or NZ_DS362248.1_31166_32773 | -
rxn15402_c0: R06099 | H2O + LacCer -> Glucocerebroside + alpha-D-Galactose | cytosol | 3.2.1.23 | NZ_DS362232.1_36359_33339 or NZ_DS362246.1_266950_270000 or NZ_DS362247.1_340552_343545 or NZ_DS362248.1_36971_39988 or NZ_DS362248.1_164305_167331 or NZ_DS362248.1_160092_163124 or NZ_DS362248.1_31166_32773 | -
rxn15404_c0: R03491 | H2O + GM3 -> LacCer + 5-acetamido-3,5-dideoxy-D-glycero-alpha-D-galacto-non-2-ulopyranosonate | cytosol | 3.2.1.18 | - | -
rxn15405_c0: R03491 | H2O + GM3 -> LacCer + 5-acetamido-3,5-dideoxy-D-glycero-beta-D-galacto-non-2-ulopyranosonate | cytosol | 3.2.1.18 | - | -
rxn06752_c0: rxn06752 | H2O + GM2 -> Neu5Ac + GA2 | cytosol | 3.2.1.18 | - | -
rxn02495_c0: beta-D-Galactosyl-1,4-beta-D-glucosylceramide N-acetylhexosaminohydrolase | H2O + GA2 -> LacCer + N-Acetyl-D-chondrosamine | cytosol | 3.2.1.52, 3.2.1.29, 3.2.1.30 | NZ_DS362242.1_25863_23671 | -
rxn15406_c0: beta-D-Galactosyl-1,4-beta-D-glucosylceramide N-acetylhexosaminohydrolase | H2O + GA2 -> LacCer + N-Acetyl-beta-D-galactosamine | cytosol | 3.2.1.52, 3.2.1.29, 3.2.1.30 | NZ_DS362242.1_25863_23671 | -
rxn15478_c0: N-Acetyl-D-galactosaminyl-(N-acetylneuraminyl)-D-galactosyl-D- glucosylceramide N-acetylhexosaminohydrolase | H2O + GM2 -> GM3 + N-Acetyl-beta-D-galactosamine | cytosol | 3.2.1.52, 3.2.1.29, 3.2.1.30 | NZ_DS362242.1_25863_23671 | -
rxn15485_c0: R04634 | H2O + GM2 -> GA2 + 5-acetamido-3,5-dideoxy-D-glycero-alpha-D-galacto-non-2-ulopyranosonate | cytosol | 3.2.1.18 | - | -
rxn15486_c0: R04634 | H2O + GM2 -> GA2 + 5-acetamido-3,5-dideoxy-D-glycero-beta-D-galacto-non-2-ulopyranosonate | cytosol | 3.2.1.18 | - | -
rxn02922_c0: Trihexosylceramide N-acetylhexosaminohydrolase | H2O + Globoside -> N-Acetyl-D-chondrosamine + Trihexosylceramide | cytosol | 3.2.1.52, 3.2.1.29, 3.2.1.30 | NZ_DS362242.1_25863_23671 | -
rxn03121_c0: peptide-D-galactosyl-N-acetyl-alpha-D-galactosaminyl-L-serine D-galactosyl-N-acetyl-galactosaminohydrolase | H2O + D-Galactosyl-3-(N-acetyl-beta-D-galactosaminyl)-L-serine -> L-Serine + D-Galactosyl-3-N-acetyl-beta-D-galactosamine | cytosol | 3.2.1.97, 3.2.1.110 | - | -
rxn03273_c0: 3-Ketolactose galactohydrolase | H2O + 3-Ketolactose -> beta-D-Glucose + 3-Keto-beta-D-galactose | cytosol | 3.2.1.23 | NZ_DS362232.1_36359_33339 or NZ_DS362246.1_266950_270000 or NZ_DS362247.1_340552_343545 or NZ_DS362248.1_36971_39988 or NZ_DS362248.1_164305_167331 or NZ_DS362248.1_160092_163124 or NZ_DS362248.1_31166_32773 | -
rxn03462_c0: Gal-beta1->3GalNAc-beta1->4Gal-beta1->4Glc-beta1->1'Cer galactohydrolase | H2O + GA1 -> Galactose + GA2 | cytosol | 3.2.1.23 | NZ_DS362232.1_36359_33339 or NZ_DS362246.1_266950_270000 or NZ_DS362247.1_340552_343545 or NZ_DS362248.1_36971_39988 or NZ_DS362248.1_164305_167331 or NZ_DS362248.1_160092_163124 or NZ_DS362248.1_31166_32773 | -
rxn03465_c0: Acylneuraminyl hydrolase | H2O + GQ1 -> Neu5Ac + GT1b | cytosol | 3.2.1.18 | - | -
rxn03467_c0: rxn03467 | H2O + GT1b -> Neu5Ac + GD1b | cytosol | 3.2.1.18 | - | -
rxn15517_c0: R05117 | H2O + GT1b -> GD1b + 5-acetamido-3,5-dideoxy-D-glycero-alpha-D-galacto-non-2-ulopyranosonate | cytosol | 3.2.1.18 | - | -
rxn15518_c0: R05117 | H2O + GT1b -> GD1b + 5-acetamido-3,5-dideoxy-D-glycero-beta-D-galacto-non-2-ulopyranosonate | cytosol | 3.2.1.18 | - | -
rxn03838_c0: rxn03838 | H2O + Manninotriose -> Galactose + Melibiose | cytosol | 3.2.1.22 | NZ_DS362232.1_42325_40730 or NZ_DS362244.1_146219_148258 or NZ_DS362247.1_331570_333330 | -
rxn00817_c0: melibiose galactohydrolase | H2O + Melibiose -> D-Glucose + Galactose | cytosol | 3.2.1.22 | NZ_DS362232.1_42325_40730 or NZ_DS362244.1_146219_148258 or NZ_DS362247.1_331570_333330 | -
rxn15138_c0: alpha-D-galactosidase | H2O + Melibiose -> beta-D-Glucose + alpha-D-Galactose | cytosol | 3.2.1.22 | NZ_DS362232.1_42325_40730 or NZ_DS362244.1_146219_148258 or NZ_DS362247.1_331570_333330 | -
rxn15139_c0: melibiose galactohydrolase | H2O + Melibiose -> ALPHA-D-GLUCOSE + alpha-D-Galactose | cytosol | 3.2.1.22 | NZ_DS362232.1_42325_40730 or NZ_DS362244.1_146219_148258 or NZ_DS362247.1_331570_333330 | -
rxn06760_c0: rxn06760 | H2O + GD1a -> Neu5Ac + GM1 | cytosol | 3.2.1.18 | - | -
rxn11612_c0: D-Galactosyl-N-acetyl-D-galactosaminyl-(N-acetylneuraminyl)-D- galactosyl-D-glucosylceramide galactohydrolase | H2O + GM1 -> Galactose + GM2 | cytosol | 3.2.1.23 | NZ_DS362232.1_36359_33339 or NZ_DS362246.1_266950_270000 or NZ_DS362247.1_340552_343545 or NZ_DS362248.1_36971_39988 or NZ_DS362248.1_164305_167331 or NZ_DS362248.1_160092_163124 or NZ_DS362248.1_31166_32773 | -
rxn15483_c0: D-Galactosyl-N-acetyl-D-galactosaminyl-(N-acetylneuraminyl)-D- galactosyl-D-glucosylceramide galactohydrolase | H2O + GM1 -> beta D-Galactose + GM2 | cytosol | 3.2.1.23 | NZ_DS362232.1_36359_33339 or NZ_DS362246.1_266950_270000 or NZ_DS362247.1_340552_343545 or NZ_DS362248.1_36971_39988 or NZ_DS362248.1_164305_167331 or NZ_DS362248.1_160092_163124 or NZ_DS362248.1_31166_32773 | -
rxn15484_c0: D-Galactosyl-N-acetyl-D-galactosaminyl-(N-acetylneuraminyl)-D- galactosyl-D-glucosylceramide galactohydrolase | H2O + GM1 -> GM2 + alpha-D-Galactose | cytosol | 3.2.1.23 | NZ_DS362232.1_36359_33339 or NZ_DS362246.1_266950_270000 or NZ_DS362247.1_340552_343545 or NZ_DS362248.1_36971_39988 or NZ_DS362248.1_164305_167331 or NZ_DS362248.1_160092_163124 or NZ_DS362248.1_31166_32773 | -
rxn11587_c0: Digalactosylceramide galactohydrolase | H2O + Digalactosylceramide -> Galactose + Cerebroside | cytosol | 3.2.1.22 | NZ_DS362232.1_42325_40730 or NZ_DS362244.1_146219_148258 or NZ_DS362247.1_331570_333330 | -
rxn11609_c0: Digalactosyl-diacylglycerol galactohydrolase | H2O + DGDG -> Galactose + MGDG | cytosol | 3.2.1.22 | NZ_DS362232.1_42325_40730 or NZ_DS362244.1_146219_148258 or NZ_DS362247.1_331570_333330 | -
rxn15005_c0: chitobiose N-acetylglucosaminohydrolase | H2O + Chitobiose -> 2 N-Acetyl-beta-D-glucosamine | cytosol | 3.2.1.52, 3.2.1.29, 3.2.1.30 | NZ_DS362242.1_25863_23671 | -
rxn15142_c0: Galactosylglycerol galactohydrolase | H2O + Galactosylglycerol -> Glycerol + beta D-Galactose | cytosol | 3.2.1.22 | NZ_DS362232.1_42325_40730 or NZ_DS362244.1_146219_148258 or NZ_DS362247.1_331570_333330 | -
rxn15143_c0: Galactosylglycerol galactohydrolase | H2O + Galactosylglycerol -> Glycerol + alpha-D-Galactose | cytosol | 3.2.1.22 | NZ_DS362232.1_42325_40730 or NZ_DS362244.1_146219_148258 or NZ_DS362247.1_331570_333330 | -
rxn15152_c0: 1-alpha-D-Galactosyl-myo-inositol galactohydrolase | H2O + Galactinol -> L-Inositol + beta D-Galactose | cytosol | 3.2.1.22 | NZ_DS362232.1_42325_40730 or NZ_DS362244.1_146219_148258 or NZ_DS362247.1_331570_333330 | -
rxn15153_c0: 1-alpha-D-Galactosyl-myo-inositol galactohydrolase | H2O + Galactinol -> L-Inositol + alpha-D-Galactose | cytosol | 3.2.1.22 | NZ_DS362232.1_42325_40730 or NZ_DS362244.1_146219_148258 or NZ_DS362247.1_331570_333330 | -
rxn15179_c0: Epimelibiose galactohydrolase | H2O + Epimelibiose -> alpha-D-Galactose + ALPHA-D-MANNOSE | cytosol | 3.2.1.22 | NZ_DS362232.1_42325_40730 or NZ_DS362244.1_146219_148258 or NZ_DS362247.1_331570_333330 | -
rxn15379_c0: Melibiitol galactohydrolase | H2O + Melibiitol -> Sorbitol + beta D-Galactose | cytosol | 3.2.1.22 | NZ_DS362232.1_42325_40730 or NZ_DS362244.1_146219_148258 or NZ_DS362247.1_331570_333330 | -
rxn15380_c0: Melibiitol galactohydrolase | H2O + Melibiitol -> Sorbitol + alpha-D-Galactose | cytosol | 3.2.1.22 | NZ_DS362232.1_42325_40730 or NZ_DS362244.1_146219_148258 or NZ_DS362247.1_331570_333330 | -
rxn15417_c0: R03634 | H2O + Stachyose -> Melitose + beta D-Galactose | cytosol | 3.2.1.22 | NZ_DS362232.1_42325_40730 or NZ_DS362244.1_146219_148258 or NZ_DS362247.1_331570_333330 | -
rxn15418_c0: R03634 | H2O + Stachyose -> Melitose + alpha-D-Galactose | cytosol | 3.2.1.22 | NZ_DS362232.1_42325_40730 or NZ_DS362244.1_146219_148258 or NZ_DS362247.1_331570_333330 | -
rxn15442_c0: Acylneuraminyl hydrolase | H2O + GM4 -> Cerebroside + 5-acetamido-3,5-dideoxy-D-glycero-alpha-D-galacto-non-2-ulopyranosonate | cytosol | 3.2.1.18 | - | -
rxn15443_c0: Acylneuraminyl hydrolase | H2O + GM4 -> Cerebroside + 5-acetamido-3,5-dideoxy-D-glycero-beta-D-galacto-non-2-ulopyranosonate | cytosol | 3.2.1.18 | - | -
rxn15444_c0: Digalactosylceramide galactohydrolase | H2O + Digalactosylceramide -> beta D-Galactose + Cerebroside | cytosol | 3.2.1.22 | NZ_DS362232.1_42325_40730 or NZ_DS362244.1_146219_148258 or NZ_DS362247.1_331570_333330 | -
rxn15445_c0: Digalactosylceramide galactohydrolase | H2O + Digalactosylceramide -> Cerebroside + alpha-D-Galactose | cytosol | 3.2.1.22 | NZ_DS362232.1_42325_40730 or NZ_DS362244.1_146219_148258 or NZ_DS362247.1_331570_333330 | -
rxn15451_c0: Trihexosylceramide N-acetylhexosaminohydrolase | H2O + Globoside -> Trihexosylceramide + N-Acetyl-beta-D-galactosamine | cytosol | 3.2.1.52, 3.2.1.29, 3.2.1.30 | NZ_DS362242.1_25863_23671 | -
rxn15468_c0: Digalactosyl-diacylglycerol galactohydrolase | H2O + 2,3-Di-O-acyl-1-O-(6-O-alpha-D-galactosyl-beta-D-galactosyl)-D- glycerol -> beta D-Galactose + MGDG | cytosol | 3.2.1.22 | NZ_DS362232.1_42325_40730 or NZ_DS362244.1_146219_148258 or NZ_DS362247.1_331570_333330 | -
rxn15469_c0: Digalactosyl-diacylglycerol galactohydrolase | H2O + 2,3-Di-O-acyl-1-O-(6-O-alpha-D-galactosyl-beta-D-galactosyl)-D- glycerol -> MGDG + alpha-D-Galactose | cytosol | 3.2.1.22 | NZ_DS362232.1_42325_40730 or NZ_DS362244.1_146219_148258 or NZ_DS362247.1_331570_333330 | -
rxn15487_c0: R04650 | H2O + GD1a -> GM1 + 5-acetamido-3,5-dideoxy-D-glycero-alpha-D-galacto-non-2-ulopyranosonate | cytosol | 3.2.1.18 | - | -
rxn15488_c0: R04650 | H2O + GD1a -> GM1 + 5-acetamido-3,5-dideoxy-D-glycero-beta-D-galacto-non-2-ulopyranosonate | cytosol | 3.2.1.18 | - | -
rxn15513_c0: Gal-beta1->3GalNAc-beta1->4Gal-beta1->4Glc-beta1->1'Cer galactohydrolase | H2O + GA1 -> beta D-Galactose + GA2 | cytosol | 3.2.1.23 | NZ_DS362232.1_36359_33339 or NZ_DS362246.1_266950_270000 or NZ_DS362247.1_340552_343545 or NZ_DS362248.1_36971_39988 or NZ_DS362248.1_164305_167331 or NZ_DS362248.1_160092_163124 or NZ_DS362248.1_31166_32773 | -
rxn15514_c0: Gal-beta1->3GalNAc-beta1->4Gal-beta1->4Glc-beta1->1'Cer galactohydrolase | H2O + GA1 -> GA2 + alpha-D-Galactose | cytosol | 3.2.1.23 | NZ_DS362232.1_36359_33339 or NZ_DS362246.1_266950_270000 or NZ_DS362247.1_340552_343545 or NZ_DS362248.1_36971_39988 or NZ_DS362248.1_164305_167331 or NZ_DS362248.1_160092_163124 or NZ_DS362248.1_31166_32773 | -
rxn15515_c0: Acylneuraminyl hydrolase | H2O + GQ1 -> GT1b + 5-acetamido-3,5-dideoxy-D-glycero-alpha-D-galacto-non-2-ulopyranosonate | cytosol | 3.2.1.18 | - | -
rxn15516_c0: Acylneuraminyl hydrolase | H2O + GQ1 -> GT1b + 5-acetamido-3,5-dideoxy-D-glycero-beta-D-galacto-non-2-ulopyranosonate | cytosol | 3.2.1.18 | - | -
rxn15541_c0: R05549 | H2O + Manninotriose -> Melibiose + alpha-D-Galactose | cytosol | 3.2.1.22 | NZ_DS362232.1_42325_40730 or NZ_DS362244.1_146219_148258 or NZ_DS362247.1_331570_333330 | -
rxn90027_c0: N-acetylglucosaminidase, extracellular | H2O + N-Acetyl-beta-D-glucosaminyl-1,6-(N-acetyl-beta-D-glucosaminyl-1,3)- N-acetyl-D-galactosaminyl-R -> N-Acetyl-beta-D-glucosaminyl-1,3-N-acetyl-D-galactosaminyl-R + N-Acetyl-D-glucosamine | extracellular space | 3.2.1.49 | NZ_DS362247.1_87391_88515 or NZ_DS362247.1_135765_136994 or NZ_DS362247.1_80193_78991 | -
rxn90026_c0: N-acetylglucosaminidase, extracellular | H2O + N-Acetyl-beta-D-glucosaminyl-1,3-N-acetyl-D-galactosaminyl-R -> N-Acetyl-D-glucosamine + -[GalNAc(alpha1->O)]Ser- | extracellular space | 3.2.1.49 | NZ_DS362247.1_87391_88515 or NZ_DS362247.1_135765_136994 or NZ_DS362247.1_80193_78991 | -
rxn90028_c0: N-acetylglucosaminidase, extracellular | H2O + -[GalNAc(alpha1->O)]Ser- -> N-Acetyl-D-chondrosamine + Protein-Linked Serine Or Threonine Residue (O-Glycosylation Site)-e0 | extracellular space | 3.2.1.49 | NZ_DS362247.1_87391_88515 or NZ_DS362247.1_135765_136994 or NZ_DS362247.1_80193_78991 | -